Urea cycle in Staphylococcus aureus M1256
Subsystem of AGORA2 Staphylococcus aureus M1256, a genome-scale metabolic model of Staphylococcus aureus M1256, version 2.01. It holds 7 reactions and 7 genes.

- Acetyl-CoA + L-glutamate → N-acetyl-L-glutamate(2-) + CoA + H+ in the cytosol. N-acetylglutamate synthase (EC 2.3.1.1), encoded by 1169271.3.287_19_1.peg or 1169271.3.287_19_1.peg.
- N(2)-acetyl-L-ornithine + H2O ⇌ Acetate + Ornithine in the cytosol. Acetylornithine deacetylase, reversible (EC 3.5.1.14, 3.5.1.16), encoded by 1169271.3.2250_16.peg or 1169271.3.285.peg.
- Carbamoyl phosphate + Ornithine ⇌ L-citrulline + H+ + phosphate in the cytosol. ornithine carbamoyltransferase (EC 2.1.3.3), encoded by 1169271.3.2033_21.peg or 1169271.3.514_21.peg.
- H+ + Ornithine → CO2 + Putrescine in the cytosol. Ornithine Decarboxylase (EC 4.1.1.17), no gene assigned.
- S-Adenosylmethioninamine + Putrescine → 5-Methylthioadenosine + H+ + Spermidine in the cytosol. Spermidine Synthase (EC 2.5.1.16), no gene assigned.
- 2-acetamido-5-oxopentanoate + NADP+ + phosphate ⇌ N-acetyl-L-gamma-glutamyl phosphate(3-) + H+ + NADPH in the cytosol. N-acetyl-g-glutamyl-phosphate reductase (EC 1.2.1.38), encoded by 1169271.3.288.peg.
- L-arginine + H2O → Ornithine + Urea in the cytosol. Arginase (EC 3.5.3.1), encoded by WWG_RS08785.